# 2-Oxocarboxylic acid metabolism - Wallemia mellicola
KEGG pathway wse01210
Organism: Wallemia mellicola (Eukaryotes > Fungi > Basidiomycetes > Wallemiomycetes)
Derived from the reference map by orthology, which does not show that the pathway is active here.
Only part of this genome's gene assignments is listed here.
Class: Pathway map

Valine/isoleucine biosynthesis, pyruvate => valine / 2-oxobutanoate => isoleucine (module M00019, complete in this genome)
(1) Pyruvate => (S)-2-Acetolactate. (S)-2-Acetolactate + CO2 <=> 2 Pyruvate (R00226, EC 2.2.1.6). Catalysed by acetolactate synthase I/II/III large subunit: WALSEDRAFT_50492; acetolactate synthase I/III small subunit: WALSEDRAFT_31032.
(2) (S)-2-Acetolactate <=> 3-Hydroxy-3-methyl-2-oxobutanoic acid (R05071, EC 1.1.1.86). Catalysed by ketol-acid reductoisomerase: WALSEDRAFT_31078.
(3) 3-Hydroxy-3-methyl-2-oxobutanoic acid => (R)-2,3-Dihydroxy-3-methylbutanoate. (R)-2,3-Dihydroxy-3-methylbutanoate + NADP+ <=> 3-Hydroxy-3-methyl-2-oxobutanoic acid + NADPH + H+ (R04440, EC 1.1.1.86). Catalysed by ketol-acid reductoisomerase: WALSEDRAFT_31078.
- Alternative to steps 2-3: (S)-2-Acetolactate => (R)-2,3-Dihydroxy-3-methylbutanoate. (R)-2,3-Dihydroxy-3-methylbutanoate + NADP+ <=> (S)-2-Acetolactate + NADPH + H+ (R04439, EC 1.1.1.86). Catalysed by ketol-acid reductoisomerase: WALSEDRAFT_31078.
(4) (R)-2,3-Dihydroxy-3-methylbutanoate => 3-Methyl-2-oxobutanoic acid. (R)-2,3-Dihydroxy-3-methylbutanoate <=> 3-Methyl-2-oxobutanoic acid + H2O (R04441, EC 4.2.1.9). Catalysed by dihydroxy-acid dehydratase: WALSEDRAFT_43890, WALSEDRAFT_61519.
(5) 3-Methyl-2-oxobutanoic acid <=> L-Valine. L-Valine + 2-Oxoglutarate <=> 3-Methyl-2-oxobutanoic acid + L-Glutamate (R01214, EC 2.6.1.42). Catalysed by branched-chain amino acid aminotransferase: WALSEDRAFT_19220.
(6) New starting compound: 2-Oxobutanoate => (S)-2-Aceto-2-hydroxybutanoate. Pyruvate + 2-Oxobutanoate <=> (S)-2-Aceto-2-hydroxybutanoate + CO2 (R08648, EC 2.2.1.6). Catalysed by acetolactate synthase I/II/III large subunit: WALSEDRAFT_50492; acetolactate synthase I/III small subunit: WALSEDRAFT_31032.
(7) (S)-2-Aceto-2-hydroxybutanoate <=> (R)-3-Hydroxy-3-methyl-2-oxopentanoate (R05069, EC 1.1.1.86). Catalysed by ketol-acid reductoisomerase: WALSEDRAFT_31078.
(8) (R)-3-Hydroxy-3-methyl-2-oxopentanoate => (R)-2,3-Dihydroxy-3-methylpentanoate. (R)-2,3-Dihydroxy-3-methylpentanoate + NADP+ <=> (R)-3-Hydroxy-3-methyl-2-oxopentanoate + NADPH + H+ (R05068, EC 1.1.1.86). Catalysed by ketol-acid reductoisomerase: WALSEDRAFT_31078.
(9) (R)-2,3-Dihydroxy-3-methylpentanoate => (S)-3-Methyl-2-oxopentanoic acid. (R)-2,3-Dihydroxy-3-methylpentanoate <=> (S)-3-Methyl-2-oxopentanoic acid + H2O (R05070, EC 4.2.1.9). Catalysed by dihydroxy-acid dehydratase: WALSEDRAFT_43890, WALSEDRAFT_61519.
(10) (S)-3-Methyl-2-oxopentanoic acid <=> L-Isoleucine. L-Isoleucine + 2-Oxoglutarate <=> (S)-3-Methyl-2-oxopentanoic acid + L-Glutamate (R02199, EC 2.6.1.42). Catalysed by branched-chain amino acid aminotransferase: WALSEDRAFT_19220.

Citrate cycle, first carbon oxidation, oxaloacetate => 2-oxoglutarate (module M00010, complete in this genome)
(1) Oxaloacetate + Acetyl-CoA => Citrate. Citrate + CoA <=> Acetyl-CoA + H2O + Oxaloacetate (R00351, EC 2.3.3.1). Catalysed by citrate synthase: WALSEDRAFT_34164.
(2) Citrate => Isocitrate. Citrate <=> cis-Aconitate + H2O (R01325, EC 4.2.1.3). Catalysed by aconitate hydratase: WALSEDRAFT_32974. Then: Isocitrate <=> cis-Aconitate + H2O (R01900, EC 4.2.1.3). Catalysed by aconitate hydratase: WALSEDRAFT_32974. Alternatively: Citrate <=> Isocitrate (R01324, EC 4.2.1.3). Catalysed by aconitate hydratase: WALSEDRAFT_32974.
(3) Isocitrate => 2-Oxoglutarate. Isocitrate + NADP+ <=> Oxalosuccinate + NADPH + H+ (R01899, EC 1.1.1.42). Catalysed by isocitrate dehydrogenase: WALSEDRAFT_28755. Then: Oxalosuccinate <=> 2-Oxoglutarate + CO2 (R00268, EC 1.1.1.42). Catalysed by isocitrate dehydrogenase: WALSEDRAFT_28755. Alternatively: Isocitrate + NADP+ <=> 2-Oxoglutarate + CO2 + NADPH + H+ (R00267, EC 1.1.1.42). Catalysed by isocitrate dehydrogenase: WALSEDRAFT_28755. Alternatively: Isocitrate + NAD+ <=> 2-Oxoglutarate + CO2 + NADH + H+ (R00709, EC 1.1.1.41). Catalysed by isocitrate dehydrogenase (NAD+): WALSEDRAFT_44950, WALSEDRAFT_60342.

Leucine biosynthesis, 2-oxoisovalerate => 2-oxoisocaproate (module M00432, complete in this genome)
(1) 3-Methyl-2-oxobutanoic acid + Acetyl-CoA => alpha-Isopropylmalate. alpha-Isopropylmalate + CoA <=> Acetyl-CoA + 3-Methyl-2-oxobutanoic acid + H2O (R01213, EC 2.3.3.13). Catalysed by 2-isopropylmalate synthase: WALSEDRAFT_59770.
(2) alpha-Isopropylmalate => (2R,3S)-3-Isopropylmalate. alpha-Isopropylmalate <=> 2-Isopropylmaleate + H2O (R03968, EC 4.2.1.33). Catalysed by 3-isopropylmalate dehydratase: WALSEDRAFT_59873. Then: (2R,3S)-3-Isopropylmalate <=> 2-Isopropylmaleate + H2O (R04001, EC 4.2.1.33). Catalysed by 3-isopropylmalate dehydratase: WALSEDRAFT_59873.
(3) (2R,3S)-3-Isopropylmalate => 4-Methyl-2-oxopentanoate. (2R,3S)-3-Isopropylmalate + NAD+ <=> (2S)-2-Isopropyl-3-oxosuccinate + NADH + H+ (R04426, EC 1.1.1.85). Catalysed by 3-isopropylmalate dehydrogenase: WALSEDRAFT_34281. Then: 4-Methyl-2-oxopentanoate + CO2 <=> (2S)-2-Isopropyl-3-oxosuccinate (R01652). Non-enzymatic.

Lysine biosynthesis, 2-oxoglutarate => 2-oxoadipate (module M00433, complete in this genome)
(1) 2-Oxoglutarate + Acetyl-CoA => (R)-2-Hydroxybutane-1,2,4-tricarboxylate. Acetyl-CoA + H2O + 2-Oxoglutarate <=> (R)-2-Hydroxybutane-1,2,4-tricarboxylate + CoA (R00271, EC 2.3.3.14). Catalysed by homocitrate synthase: WALSEDRAFT_42693.
(2) (R)-2-Hydroxybutane-1,2,4-tricarboxylate => (Z)-But-1-ene-1,2,4-tricarboxylate. Reaction R03444.
(3) (Z)-But-1-ene-1,2,4-tricarboxylate => Homoisocitrate. Homoisocitrate <=> (Z)-But-1-ene-1,2,4-tricarboxylate + H2O (R04371, EC 4.2.1.36). Catalysed by homoaconitate hydratase: WALSEDRAFT_59020.
(4) Homoisocitrate => 2-Oxoadipate. Homoisocitrate + NAD+ <=> 2-Oxoadipate + CO2 + NADH + H+ (R01934, EC 1.1.1.87). Catalysed by homoisocitrate dehydrogenase: WALSEDRAFT_60334.

Ornithine biosynthesis, glutamate => ornithine (module M00028, partly present)
(1) L-Glutamate => N-Acetyl-L-glutamate. Acetyl-CoA + L-Glutamate <=> CoA + N-Acetyl-L-glutamate (R00259, EC 2.3.1.1). Catalysed by amino-acid N-acetyltransferase: WALSEDRAFT_44501; glutamate N-acetyltransferase / amino-acid N-acetyltransferase: WALSEDRAFT_26787.
(2) N-Acetyl-L-glutamate => N-Acetyl-L-glutamate 5-phosphate. Reaction R02649.
(3) N-Acetyl-L-glutamate 5-phosphate => N-Acetyl-L-glutamate 5-semialdehyde. Reaction R03443.
(4) N-Acetyl-L-glutamate 5-semialdehyde => N-Acetylornithine. N-Acetylornithine + 2-Oxoglutarate <=> N-Acetyl-L-glutamate 5-semialdehyde + L-Glutamate (R02283, EC 2.6.1.11). Catalysed by acetylornithine aminotransferase: WALSEDRAFT_60630.
(5) N-Acetylornithine => L-Ornithine. N-Acetylornithine + H2O <=> Acetate + L-Ornithine (R00669, EC 3.5.1.16). Catalysed by acetylornithine deacetylase: WALSEDRAFT_55915, WALSEDRAFT_66915. Alternatively: N-Acetylornithine + L-Glutamate <=> L-Ornithine + N-Acetyl-L-glutamate (R02282, EC 2.3.1.35). Catalysed by glutamate N-acetyltransferase / amino-acid N-acetyltransferase: WALSEDRAFT_26787.

Further reactions
- D-erythro-3-Methylmalate => 2-Oxobutanoate. 2-Oxobutanoate + CO2 + NADH + H+ <=> D-erythro-3-Methylmalate + NAD+ (R00994, EC 1.1.1.85). Catalysed by 3-isopropylmalate dehydrogenase: WALSEDRAFT_34281.
- L-Aspartate => 4-Phospho-L-aspartate. ATP + L-Aspartate <=> ADP + 4-Phospho-L-aspartate (R00480, EC 2.7.2.4). Catalysed by aspartate kinase: WALSEDRAFT_59623.
- 4-Phospho-L-aspartate => L-Aspartate 4-semialdehyde. L-Aspartate 4-semialdehyde + Orthophosphate + NADP+ <=> 4-Phospho-L-aspartate + NADPH + H+ (R02291, EC 1.2.1.11). Catalysed by aspartate-semialdehyde dehydrogenase: WALSEDRAFT_32476.
- 2-Oxoglutarate <=> L-Glutamate. L-Alanine + 2-Oxoglutarate <=> Pyruvate + L-Glutamate (R00258, EC 2.6.1.2). Catalysed by alanine transaminase: WALSEDRAFT_59783.
- Links 2-Oxoglutarate + L-Phenylalanine and L-Glutamate + Phenylpyruvate. L-Phenylalanine + 2-Oxoglutarate <=> Phenylpyruvate + L-Glutamate (R00694, EC 2.6.1.1). Catalysed by aspartate aminotransferase, cytoplasmic: WALSEDRAFT_33463.
- Links 2-Oxoglutarate + L-Tyrosine and L-Glutamate + 3-(4-Hydroxyphenyl)pyruvate. L-Tyrosine + 2-Oxoglutarate <=> 3-(4-Hydroxyphenyl)pyruvate + L-Glutamate (R00734, EC 2.6.1.1). Catalysed by aspartate aminotransferase, cytoplasmic: WALSEDRAFT_33463.
- 2-Oxoglutarate => Succinyl-CoA. 2-Oxoglutarate + CoA + NAD+ <=> Succinyl-CoA + CO2 + NADH + H+ (R08549, EC 1.2.1.105). Catalysed by 2-oxoglutarate dehydrogenase E1 component: WALSEDRAFT_14640, WALSEDRAFT_22107; dihydrolipoyl dehydrogenase: WALSEDRAFT_52848; 2-oxoglutarate dehydrogenase E2 component (dihydrolipoamide succinyltransferase): WALSEDRAFT_61157.
- Homoisocitrate => Oxaloglutarate. Homoisocitrate + NAD+ <=> Oxaloglutarate + NADH + H+ (R04862, EC 1.1.1.87). Catalysed by homoisocitrate dehydrogenase: WALSEDRAFT_60334.
- Oxaloglutarate => 2-Oxoadipate. Oxaloglutarate <=> 2-Oxoadipate + CO2 (R01936, EC 1.1.1.87). Catalysed by homoisocitrate dehydrogenase: WALSEDRAFT_60334.
- 2-Oxoadipate => Glutaryl-CoA. 2-Oxoadipate + CoA + NAD+ <=> Glutaryl-CoA + CO2 + NADH + H+ (R01933, EC 1.2.1.-). Catalysed by dihydrolipoyl dehydrogenase: WALSEDRAFT_52848; 2-oxoglutarate dehydrogenase E2 component (dihydrolipoamide succinyltransferase): WALSEDRAFT_61157.
- Pyruvate => Acetyl-CoA. Pyruvate + CoA + NAD+ <=> Acetyl-CoA + CO2 + NADH + H+ (R00209, EC 1.2.1.104). Catalysed by pyruvate dehydrogenase E1 component subunit alpha: WALSEDRAFT_34037; pyruvate dehydrogenase E1 component subunit beta: WALSEDRAFT_55539; dihydrolipoyl dehydrogenase: WALSEDRAFT_52848; pyruvate dehydrogenase E2 component (dihydrolipoyllysine-residue acetyltransferase): WALSEDRAFT_59671.
- 3-Methyl-2-oxobutanoic acid => 2-Methylpropanoyl-CoA. 3-Methyl-2-oxobutanoic acid + CoA + NAD+ <=> 2-Methylpropanoyl-CoA + CO2 + NADH + H+ (R01210, EC 1.2.1.25). Catalysed by dihydrolipoyl dehydrogenase: WALSEDRAFT_52848.
- 2-Oxobutanoate <=> (S)-2-Aminobutanoate. (S)-2-Aminobutanoate + 2-Oxoglutarate <=> 2-Oxobutanoate + L-Glutamate (R10991, EC 2.6.1.42). Catalysed by branched-chain amino acid aminotransferase: WALSEDRAFT_19220.
- (S)-3-Methyl-2-oxopentanoic acid => (S)-2-Methylbutanoyl-CoA. (S)-3-Methyl-2-oxopentanoic acid + CoA + NAD+ <=> (S)-2-Methylbutanoyl-CoA + CO2 + NADH + H+ (R03171, EC 1.2.1.25). Catalysed by dihydrolipoyl dehydrogenase: WALSEDRAFT_52848.
- Oxaloacetate <=> L-Aspartate. L-Aspartate + 2-Oxoglutarate <=> Oxaloacetate + L-Glutamate (R00355, EC 2.6.1.1). Catalysed by aspartate aminotransferase, cytoplasmic: WALSEDRAFT_33463.
- alpha-Isopropylmalate => (2R,3S)-3-Isopropylmalate. (2R,3S)-3-Isopropylmalate <=> alpha-Isopropylmalate (R10170, EC 4.2.1.33). Catalysed by 3-isopropylmalate dehydratase: WALSEDRAFT_59873.
- (2R,3S)-3-Isopropylmalate => 4-Methyl-2-oxopentanoate. (2R,3S)-3-Isopropylmalate + NAD+ <=> 4-Methyl-2-oxopentanoate + CO2 + NADH + H+ (R10052, EC 1.1.1.85). Catalysed by 3-isopropylmalate dehydrogenase: WALSEDRAFT_34281.
- 4-Methyl-2-oxopentanoate <=> L-Leucine. L-Leucine + 2-Oxoglutarate <=> 4-Methyl-2-oxopentanoate + L-Glutamate (R01090, EC 2.6.1.42). Catalysed by branched-chain amino acid aminotransferase: WALSEDRAFT_19220.
- 4-Methyl-2-oxopentanoate => 3-Methylbutanoyl-CoA. 4-Methyl-2-oxopentanoate + CoA + NAD+ <=> 3-Methylbutanoyl-CoA + CO2 + NADH + H+ (R01651, EC 1.2.1.25). Catalysed by dihydrolipoyl dehydrogenase: WALSEDRAFT_52848.
- L-Alanine <=> Pyruvate. L-Alanine + Glyoxylate <=> Pyruvate + Glycine (R00369, EC 2.6.1.44). Catalysed by alanine-glyoxylate transaminase / serine-glyoxylate transaminase / serine-pyruvate transaminase: WALSEDRAFT_26864.
- Links 2-Oxo-5-methylthiopentanoic acid and Homomethionine. 2-Oxo-5-methylthiopentanoic acid + L-Amino acid <=> Homomethionine + 2-Oxo acid (R08622, EC 2.6.1.-). Catalysed by branched-chain amino acid aminotransferase: WALSEDRAFT_19220.
- Links 2-Oxo-6-methylthiohexanoic acid and Dihomomethionine. 2-Oxo-6-methylthiohexanoic acid + L-Amino acid <=> Dihomomethionine + 2-Oxo acid (R08626, EC 2.6.1.-). Catalysed by branched-chain amino acid aminotransferase: WALSEDRAFT_19220.

Modules complete in this genome
- Valine/isoleucine biosynthesis, pyruvate => valine / 2-oxobutanoate => isoleucine (M00019)
- Citrate cycle, first carbon oxidation, oxaloacetate => 2-oxoglutarate (M00010)
- Citrate cycle, second carbon oxidation, 2-oxoglutarate => oxaloacetate (M00011)
- Lysine biosynthesis, 2-oxoglutarate => 2-oxoadipate (M00433)
- Leucine biosynthesis, 2-oxoisovalerate => 2-oxoisocaproate (M00432)
- Pyruvate oxidation, pyruvate => acetyl-CoA (M00307)
